TCA cycle VIII (Chlamydia) in Faecalibacterium taiwanense
Subsystem of faecalibacterium_taiwanense (brovolia/bacmodel), a genome-scale metabolic model of Faecalibacterium taiwanense. It holds 16 reactions and 3 genes.

1. (S)-malate:NAD+ oxidoreductase, EC 1.1.1.37
   NAD + L-Malate <-> H+ + NADH + Oxaloacetate  (cytosol)

2. L-Aspartate:2-oxoglutarate aminotransferase, EC 2.6.1.1, 2.6.1.57, 2.6.1.27
   2-Oxoglutarate + L-Aspartate <-> L-Glutamate + Oxaloacetate  (cytosol)
   Genes: scaffold1_size448814_217 or scaffold3_size318724_99 or scaffold4_size319973_3

3. L-Phenylalanine:2-oxoglutarate aminotransferase, EC 2.6.1.1, 2.6.1.57, 2.6.1.27
   2-Oxoglutarate + L-Phenylalanine <-> L-Glutamate + Phenylpyruvate  (cytosol)
   Genes: scaffold1_size448814_217 or scaffold3_size318724_99 or scaffold4_size319973_3

4. L-Tyrosine:2-oxoglutarate aminotransferase, EC 2.6.1.1, 2.6.1.57, 2.6.1.27
   2-Oxoglutarate + L-Tyrosine <-> L-Glutamate + p-hydroxyphenylpyruvate  (cytosol)
   Genes: scaffold1_size448814_217 or scaffold3_size318724_99 or scaffold4_size319973_3

5. L-Cysteine:2-oxoglutarate aminotransferase, EC 2.6.1.1, 2.6.1.57, 2.6.1.27
   2-Oxoglutarate + L-Cysteine <-> L-Glutamate + Mercaptopyruvate  (cytosol)
   Genes: scaffold1_size448814_217 or scaffold3_size318724_99 or scaffold4_size319973_3

6. L-Cysteate:2-oxoglutarate aminotransferase, EC 2.6.1.1, 2.6.1.57, 2.6.1.27
   2-Oxoglutarate + L-Cysteate <-> L-Glutamate + 3-Sulfopyruvate  (cytosol)
   Genes: scaffold1_size448814_217 or scaffold3_size318724_99 or scaffold4_size319973_3

7. 3-Sulfino-L-alanine:2-oxoglutarate aminotransferase, EC 2.6.1.1, 2.6.1.57, 2.6.1.27
   2-Oxoglutarate + 3-Sulfinoalanine <-> L-Glutamate + 3-Sulfinopyruvate  (cytosol)
   Genes: scaffold1_size448814_217 or scaffold3_size318724_99 or scaffold4_size319973_3

8. L-erythro-4-Hydroxyglutamate:2-oxoglutarate aminotransferase, EC 2.6.1.1, 2.6.1.57, 2.6.1.27
   2-Oxoglutarate + (2S,4R)-2-amino-4-hydroxypentanedioate <-> L-Glutamate + (2R)-2-hydroxy-4-oxopentanedioate  (cytosol)
   Genes: scaffold1_size448814_217 or scaffold3_size318724_99 or scaffold4_size319973_3

9. 3-(3,5-Diiodo-4-hydroxyphenyl)lactate:NAD+ oxidoreductase, EC 1.1.1.37
   NAD + 3-(3,5-Diiodo-4-hydroxyphenyl)lactate <-> H+ + NADH + 3,5-Diiodo-4-hydroxyphenylpyruvate  (cytosol)

10. fumarate reductase, EC 1.3.5.1
   Fumarate + Menaquinol 8 -> Succinate + Menaquinone 8  (cytosol)

11. fumarate reductase complex (i.e. FRD, involved in anaerobic respiration, repressed in aerobic respiration), EC 1.3.5.1
   Succinate + Ubiquinone-8 -> Fumarate + Ubiquinol-8  (cytosol)

12. fumarate reductase, EC 1.3.5.1
   Fumarate + 2-Demethylmenaquinol 8 -> Succinate + 2-Demethylmenaquinone 8  (cytosol)

13. Succinic dehydrogenase, EC 1.3.5.1
   Succinate + Ubiquinone-6 -> Fumarate + Ubiquinol-6  (cytosol)

14. fumarate reductase, EC 1.3.5.1
   Fumarate + Menaquinol6 -> Succinate + Menaquinone6  (cytosol)

15. succinate dehydrogenase (menaquinol 7:0 proton), EC 1.3.5.1
   Fumarate [cytosol] + mql7 [extracellular space] <-> Succinate [cytosol] + Menaquinone 7 [extracellular space]

16. succinate dehydrogenase (methylmenaquinol 7: 0proton), EC 1.3.5.1
   Fumarate [cytosol] + methymenaquinol 7 [extracellular space] -> Succinate [cytosol] + methylmenaquinone 7 [extracellular space]